1383068.3 (emmamglass/Bacterial_Pathogens_GENRE_Database): Fructose and mannose metabolism
Organism: Campylobacter jejuni subsp. jejuni 00-2544
6 reactions and 8 genes.
The model file names no subsystems; reactions are grouped by the subsystem or pathway that their identifiers have in BiGG, VMH, KEGG or MetaCyc, so a group may be only a fragment of its pathway.
Identifiers like cje:Cj0485 are KEGG genes, often of other species, which seem to stand in for this genome's matching genes.

1. L-fucose:NAD+ 1-oxidoreductase, EC 1.1.1.122
   L-Fucose + NAD <=> L-Fucono-1,5-lactone + NADH + H+  (cytosol)
   Genes: cje:Cj0485

2. D-Mannose 6-phosphate 1,6-phosphomutase, EC 5.4.2.8
   D-Mannose1-phosphate <=> D-mannose-6-phosphate  (cytosol)
   Genes: cje:Cj1407c

3. D-Fructose 1-phosphate D-glyceraldehyde-3-phosphate-lyase, EC 4.1.2.13
   D-fructose-1-phosphate <=> D-Glyceraldehyde + Glycerone-phosphate  (cytosol)
   Genes: cje:Cj0597

4. D-Allose-6-Phosphate Aldose-Ketose-Isomerase, EC 5.3.1.-
   D-Allose 6-phosphate <=> Allulose 6-phosphate  (cytosol)
   Genes: pcay:FRD00_24375 or twi:Thewi_0157 or cje:Cj0925

5. Mannose-1-Phosphate Guanylyltransferase, EC 2.7.7.13
   GTP + D-Mannose1-phosphate => GDP-mannose + PPi  (cytosol)
   Genes: ful:C4N20_04100

6. GDP-L-fucose synthase, EC 1.1.1.271
   GDP-4-dehydro-D-rhamnose + NADPH + H+ <=> GDP-L-fucose + NADP  (cytosol)
   Genes: cje:Cj1428c